genericHuman (SysBioChalmers/LiverCellMetabolismSimulation): Beta oxidation of unsaturated fatty acids (n-7) (mitochondrial)
Organism: Homo sapiens
25 reactions and 19 genes.

1. Medium-Chain Acyl Coenzyme A Dehydrogenase, EC 1.3.8.7, 1.3.8.8, 1.3.8.9, 1.3.99.-
   (13Z)-eicosenoyl-CoA + FAD -> FADH2 + trans,cis-2,13-eicosadienoyl-CoA  (mitochondrion)
   Genes: ACADVL or ACADL or ACADM or ACAD9

2. Enoyl Coenzyme A Hydratase, EC 4.2.1.17
   H2O + trans,cis-2,13-eicosadienoyl-CoA -> 3(S)-hydroxy-13-cis-eicosenoyl-CoA  (mitochondrion)
   Genes: HADHA or ECHS1

3. 3-Hydroxyacyl Coenzyme A Dehydrogenase, EC 1.1.1.35, 1.1.1.211
   3(S)-hydroxy-13-cis-eicosenoyl-CoA + NAD+ -> 3-oxo-13-cis-eicosenoyl-CoA + H+ + NADH  (mitochondrion)
   Genes: HSD17B10 or HADHA or HADH

4. Acetyl Coenzyme A C-Acyltransferase, EC 2.3.1.16, 1.1.1.211
   3-oxo-13-cis-eicosenoyl-CoA + CoA -> acetyl-CoA + cis-vaccenoyl-CoA  (mitochondrion)
   Genes: HADHA or HADHB or ACAA2

5. Medium-Chain Acyl Coenzyme A Dehydrogenase, EC 1.3.8.7, 1.3.8.8, 1.3.8.9, 1.3.99.-
   cis-vaccenoyl-CoA + FAD -> FADH2 + trans,cis-octadeca-2,11-dienoyl-CoA  (mitochondrion)
   Genes: ACADVL or ACADL or ACADM or ACAD9

6. Enoyl Coenzyme A Hydratase, EC 4.2.1.17
   H2O + trans,cis-octadeca-2,11-dienoyl-CoA -> (S)-3-hydroxy-11-cis-octadecenoyl-CoA  (mitochondrion)
   Genes: HADHA or ECHS1

7. 3-Hydroxyacyl Coenzyme A Dehydrogenase, EC 1.1.1.35, 1.1.1.211
   (S)-3-hydroxy-11-cis-octadecenoyl-CoA + NAD+ -> 3-oxo-11-cis-octadecenoyl-CoA + H+ + NADH  (mitochondrion)
   Genes: HSD17B10 or HADHA or HADH

8. Acetyl Coenzyme A C-Acyltransferase, EC 2.3.1.16, 1.1.1.211
   3-oxo-11-cis-octadecenoyl-CoA + CoA -> acetyl-CoA + palmitoleoyl-CoA  (mitochondrion)
   Genes: HADHA or HADHB or ACAA2

9. HMR_3250, EC 1.3.8.7, 1.3.8.8, 1.3.8.9, 1.3.99.-
   FAD + palmitoleoyl-CoA -> FADH2 + trans,cis-hexadeca-2,9-dienoyl-CoA  (mitochondrion)
   Genes: ACADVL or ACADL or ACADM or ACAD9

10. HMR_3252, EC 4.2.1.17
   H2O + trans,cis-hexadeca-2,9-dienoyl-CoA -> (S)-3-hydroxypalmitoleoyl-CoA  (mitochondrion)
   Genes: HADHA or ECHS1

11. HMR_3254, EC 1.1.1.35, 1.1.1.211
   (S)-3-hydroxypalmitoleoyl-CoA + NAD+ -> 3-oxopalmitoleoyl-CoA + H+ + NADH  (mitochondrion)
   Genes: HSD17B10 or HADHA or HADH

12. HMR_3256, EC 2.3.1.16, 1.1.1.211
   3-oxopalmitoleoyl-CoA + CoA -> (7Z)-tetradecenoyl-CoA + acetyl-CoA  (mitochondrion)
   Genes: HADHA or HADHB or ACAA2

13. HMR_3258, EC 1.3.8.7, 1.3.8.8, 1.3.8.9, 1.3.99.-
   (7Z)-tetradecenoyl-CoA + FAD -> FADH2 + trans,cis-myristo-2,7-dienoyl-CoA  (mitochondrion)
   Genes: ACADVL or ACADL or ACADM or ACAD9

14. HMR_3260, EC 4.2.1.17
   H2O + trans,cis-myristo-2,7-dienoyl-CoA -> cis-(3S)-hydroxytetradec-7-enoyl-CoA  (mitochondrion)
   Genes: HADHA or ECHS1

15. HMR_3262, EC 1.1.1.35, 1.1.1.211
   cis-(3S)-hydroxytetradec-7-enoyl-CoA + NAD+ -> 3-oxomyrist-7-enoyl-CoA + H+ + NADH  (mitochondrion)
   Genes: HSD17B10 or HADHA or HADH

16. HMR_3264, EC 2.3.1.16, 1.1.1.211
   3-oxomyrist-7-enoyl-CoA + CoA -> (5Z)-dodecenoyl-CoA + acetyl-CoA  (mitochondrion)
   Genes: HADHA or HADHB or ACAA2

17. HMR_3272, EC 5.3.3.8, 5.3.3.-
   (2E)-dodecenoyl-CoA <-> (5Z)-dodecenoyl-CoA  (mitochondrion)
   Genes: ECH1 or ECI1 or ECI2

18. HMR_3356, EC 1.3.3.6
   (13Z)-eicosenoyl-CoA + O2 -> H2O2 + trans,cis-2,13-eicosadienoyl-CoA  (compartment p)
   Genes: ACOX3 or ACOX1

19. HMR_3357, EC 4.2.1.17
   H2O + trans,cis-2,13-eicosadienoyl-CoA -> 3(S)-hydroxy-13-cis-eicosenoyl-CoA  (compartment p)
   Genes: EHHADH

20. HMR_3358, EC 1.1.1.35, 1.1.1.211
   3(S)-hydroxy-13-cis-eicosenoyl-CoA + NAD+ -> 3-oxo-13-cis-eicosenoyl-CoA + H+ + NADH  (compartment p)
   Genes: EHHADH or HSD17B4

21. HMR_3359, EC 2.3.1.16
   3-oxo-13-cis-eicosenoyl-CoA + CoA -> acetyl-CoA + cis-vaccenoyl-CoA  (compartment p)
   Genes: ACAA1 or MYO5B

22. HMR_3360, EC 1.3.3.6
   cis-vaccenoyl-CoA + O2 -> H2O2 + trans,cis-octadeca-2,11-dienoyl-CoA  (compartment p)
   Genes: ACOX3 or ACOX1

23. HMR_3361, EC 4.2.1.17
   H2O + trans,cis-octadeca-2,11-dienoyl-CoA -> (S)-3-hydroxy-11-cis-octadecenoyl-CoA  (compartment p)
   Genes: EHHADH

24. HMR_3362, EC 1.1.1.35, 1.1.1.211
   (S)-3-hydroxy-11-cis-octadecenoyl-CoA + NAD+ -> 3-oxo-11-cis-octadecenoyl-CoA + H+ + NADH  (compartment p)
   Genes: EHHADH or HSD17B4

25. HMR_3363, EC 2.3.1.16
   3-oxo-11-cis-octadecenoyl-CoA + CoA -> acetyl-CoA + palmitoleoyl-CoA  (compartment p)
   Genes: ACAA1 or MYO5B